A KEGG organism pathway
Organism: Secundilactobacillus malefermentans (Prokaryotes > Bacteria > Bacilli > Secundilactobacillus)
Derived from the reference map by orthology, which does not show that the pathway is active here.
Only part of this genome's gene assignments is listed here.

Reactions
Acetoacetyl-[acp] => (3R)-3-Hydroxybutanoyl-[acyl-carrier protein]. (3R)-3-Hydroxybutanoyl-[acyl-carrier protein] + NADP+ <=> Acetoacetyl-[acp] + NADPH + H+ (R04533, EC 1.1.1.100). Catalysed by 3-oxoacyl-[acyl-carrier protein] reductase: FGL90_10065.
3-Oxohexanoyl-[acp] => (3R)-3-Hydroxyhexanoyl-[acyl-carrier protein]. (3R)-3-Hydroxyhexanoyl-[acyl-carrier protein] + NADP+ <=> 3-Oxohexanoyl-[acp] + NADPH + H+ (R04953, EC 1.1.1.100). Catalysed by 3-oxoacyl-[acyl-carrier protein] reductase: FGL90_10065.
3-Oxooctanoyl-[acp] => (3R)-3-Hydroxyoctanoyl-[acyl-carrier protein]. (3R)-3-Hydroxyoctanoyl-[acyl-carrier protein] + NADP+ <=> 3-Oxooctanoyl-[acp] + NADPH + H+ (R04536, EC 1.1.1.100). Catalysed by 3-oxoacyl-[acyl-carrier protein] reductase: FGL90_10065.
3-Oxodecanoyl-[acp] => (3R)-3-Hydroxydecanoyl-[acyl-carrier protein]. (3R)-3-Hydroxydecanoyl-[acyl-carrier protein] + NADP+ <=> 3-Oxodecanoyl-[acp] + NADPH (R04534, EC 1.1.1.100). Catalysed by 3-oxoacyl-[acyl-carrier protein] reductase: FGL90_10065.
3-Oxododecanoyl-[acp] => (3R)-3-Hydroxydodecanoyl-[acyl-carrier protein]. (3R)-3-Hydroxydodecanoyl-[acyl-carrier protein] + NADP+ <=> 3-Oxododecanoyl-[acp] + NADPH + H+ (R04964, EC 1.1.1.100). Catalysed by 3-oxoacyl-[acyl-carrier protein] reductase: FGL90_10065.
3-Oxotetradecanoyl-[acp] => (3R)-3-Hydroxytetradecanoyl-[acyl-carrier protein]. (3R)-3-Hydroxytetradecanoyl-[acyl-carrier protein] + NADP+ <=> 3-Oxotetradecanoyl-[acp] + NADPH + H+ (R04566, EC 1.1.1.100). Catalysed by 3-oxoacyl-[acyl-carrier protein] reductase: FGL90_10065.
3-Oxohexadecanoyl-[acp] => (3R)-3-Hydroxypalmitoyl-[acyl-carrier protein]. (3R)-3-Hydroxypalmitoyl-[acyl-carrier protein] + NADP+ <=> 3-Oxohexadecanoyl-[acp] + NADPH + H+ (R04543, EC 1.1.1.100). Catalysed by 3-oxoacyl-[acyl-carrier protein] reductase: FGL90_10065.
Hexanoyl-CoA => trans-Hex-2-enoyl-CoA. Hexanoyl-CoA + FAD <=> trans-Hex-2-enoyl-CoA + FADH2 (R04751, EC 1.3.8.1). Catalysed by butyryl-CoA dehydrogenase: FGL90_03415.
3-Oxohexanoyl-CoA <=> Butanoyl-CoA + Acetyl-CoA. Acetyl-CoA + Butanoyl-CoA <=> CoA + 3-Oxohexanoyl-CoA (R01177, EC 2.3.1.9). Catalysed by acetyl-CoA C-acetyltransferase: FGL90_04935, FGL90_07890.
Butanoyl-CoA <=> Crotonoyl-CoA. Butanoyl-CoA + FAD <=> FADH2 + Crotonoyl-CoA (R01175, EC 1.3.8.1). Catalysed by butyryl-CoA dehydrogenase: FGL90_03415.
Acetoacetyl-CoA <=> Acetyl-CoA. 2 Acetyl-CoA <=> CoA + Acetoacetyl-CoA (R00238, EC 2.3.1.9). Catalysed by acetyl-CoA C-acetyltransferase: FGL90_04935, FGL90_07890.
3-Oxostearoyl-[acp] => (3R)-3-Hydroxyoctadecanoyl-[acyl-carrier protein]. 3-Oxostearoyl-[acp] + NADPH + H+ <=> (3R)-3-Hydroxyoctadecanoyl-[acyl-carrier protein] + NADP+ (R07763, EC 1.1.1.100). Catalysed by 3-oxoacyl-[acyl-carrier protein] reductase: FGL90_10065.

This pathway is Fatty acid metabolism - Secundilactobacillus malefermentans.
KEGG pathway lmae01212
Class: Pathway map
